EMBL GEMs Streptomyces rubidus CGMCC 4 2026: Folate Metabolism
Organism: Streptomyces rubidus CGMCC 4 2026
14 reactions and 13 genes.
The model file names no subsystems; reactions are grouped by the subsystem or pathway that their identifiers have in BiGG, VMH, KEGG or MetaCyc, so a group may be only a fragment of its pathway.

1. Glycolaldehyde dehydrogenase (GCALDD), EC 1.2.1.21
   Glycolaldehyde + H2O + Nicotinamide adenine dinucleotide => Glycolate + 2 H+ + Nicotinamide adenine dinucleotide - reduced  (cytosol)
   Genes: WP_069467401.1

2. 2-amino-4-hydroxy-6-hydroxymethyldihydropteridine diphosphokinase (HPPK)
   ATP + 2 Amino 4 hydroxy 6 hydroxymethyl 7 8 dihydropteridine => AMP + H+ + 2 Amino 4 hydroxy 6 hydroxymethyl 7 8 dihydropteridine diphosphate  (cytosol)
   Genes: WP_069465027.1

3. Dihydropteroate synthase (FOLD3), EC 2.5.1.15
   4-Aminobenzoate + 2 Amino 4 hydroxy 6 hydroxymethyl 7 8 dihydropteridine diphosphate => Dihydropteroate + Diphosphate  (cytosol)
   Genes: WP_069464769.1 or WP_079175875.1

4. Methylenetetrahydrofolate dehydrogenase (NADP) (MTHFD), EC 1.5.1.5
   5,10-Methylenetetrahydrofolate + Nicotinamide adenine dinucleotide phosphate <=> 5,10-Methenyltetrahydrofolate + Nicotinamide adenine dinucleotide phosphate - reduced  (cytosol)
   Genes: WP_069462954.1 or WP_079176114.1

5. Methenyltetrahydrofolate cyclohydrolase (MTHFC), EC 3.5.4.9
   H2O + 5,10-Methenyltetrahydrofolate <=> 10-Formyltetrahydrofolate + H+  (cytosol)
   Genes: WP_069462954.1 or WP_075017215.1 or WP_079176114.1

6. Formyltetrahydrofolate deformylase (FTHFD), EC 3.5.1.10
   10-Formyltetrahydrofolate + H2O => Formate + H+ + 5,6,7,8-Tetrahydrofolate  (cytosol)
   Genes: WP_079138549.1

7. Formate-tetrahydrofolate ligase (FTHFLi), EC 6.3.4.3
   ATP + Formate + 5,6,7,8-Tetrahydrofolate => 10-Formyltetrahydrofolate + ADP + Phosphate  (cytosol)
   Genes: WP_079176114.1

8. Tetrahydrofolate aminomethyltransferase (THFAT), EC 2.1.2.10
   H2O + 5,10-Methenyltetrahydrofolate => 5-Formyltetrahydrofolate + H+  (cytosol)
   Genes: WP_069463070.1

9. Aminomethyltransferase (FOMETRi), EC 2.1.2.10
   5-Formyltetrahydrofolate + H+ => H2O + 5,10-Methenyltetrahydrofolate  (cytosol)
   Genes: WP_075017923.1

10. 5 formethyltetrahydrofolate cyclo ligase (FTHFCL), EC 6.3.3.2
   5-Formyltetrahydrofolate + ATP => ADP + 5,10-Methenyltetrahydrofolate + Phosphate  (cytosol)
   Genes: WP_069462753.1

11. Methylenetetrahydrofolate dehydrogenase  NAD (MTHFD2i), EC 1.5.1.15
   5,10-Methylenetetrahydrofolate + Nicotinamide adenine dinucleotide => 5,10-Methenyltetrahydrofolate + Nicotinamide adenine dinucleotide - reduced  (cytosol)
   Genes: WP_069462954.1 or WP_069466877.1 or WP_079176114.1

12. 5,10-methylenetetrahydrofolate reductase (NADH) (MTHFR2), EC 1.5.1.20
   2 H+ + 5,10-Methylenetetrahydrofolate + Nicotinamide adenine dinucleotide - reduced => 5-Methyltetrahydrofolate + Nicotinamide adenine dinucleotide  (cytosol)
   Genes: WP_069465586.1

13. 5,10-methylenetetrahydrofolate reductase (NADH) (MTHFR2_1), EC 1.5.1.20
   H+ + 5,10-Methylenetetrahydrofolate + Nicotinamide adenine dinucleotide - reduced => 5-Methyltetrahydrofolate + Nicotinamide adenine dinucleotide  (cytosol)
   Genes: WP_069465586.1

14. 5 10 methylenetetrahydrofolatereductase  NADPH (MTHFR3), EC 1.5.1.20
   2 H+ + 5,10-Methylenetetrahydrofolate + Nicotinamide adenine dinucleotide phosphate - reduced => 5-Methyltetrahydrofolate + Nicotinamide adenine dinucleotide phosphate  (cytosol)
   Genes: WP_069465586.1